Homo sapiens (matthiaskoenig/cy3sbml): Fatty acid oxidation
Organism: Homo sapiens
9 reactions and 5 genes.

1. Beta oxidation of long chain fatty acid
   Arachdcoa c + 9 CoA + 5 FAD + 9 H2O + 9 NAD+ → 10 Acetyl-CoA + 5 FADH2 + 9 H+ + 9 NADH  (mitochondria)
   Genes: ACADM or ACADS

2. Beta oxidation of fatty acid
   5 CoA + 3 FAD + 5 H2O + Lnlccoa c + 5 NAD+ → 5 Acetyl-CoA + 3 FADH2 + 5 H+ + 5 NADH + Octanoyl-CoA (n-C8:0CoA)  (mitochondria)
   Genes: ACADM or ACADS

3. Beta oxidation of med/long chain fatty acid
   3 CoA + 3 FAD + 3 H2O + 3 NAD+ + Octanoyl-CoA (n-C8:0CoA) → 4 Acetyl-CoA + 3 FADH2 + 3 H+ + 3 NADH  (mitochondria)
   Genes: ACADM or ACADS

4. Beta oxidation  fatty acid
   5 CoA + 4 FAD + 5 H2O + 5 NAD+ + Octadecenoyl-CoA (n-C18:1CoA) → 5 Acetyl-CoA + 4 FADH2 + 5 H+ + 5 NADH + Octanoyl-CoA (n-C8:0CoA)  (mitochondria)
   Genes: ACADM or ACADS

5. Beta oxidation of long chain fatty acid
   CoA + FAD + H2O + NAD+ + Stearoyl-CoA (n-C18:0CoA) → Acetyl-CoA + FADH2 + H+ + NADH + Palmitoyl-CoA (n-C16:0CoA)  (mitochondria)
   Genes: ACADM or ACADS

6. Beta oxidation of long chain fatty acid
   4 CoA + 4 FAD + 4 H2O + 4 NAD+ + Palmitoyl-CoA (n-C16:0CoA) → 4 Acetyl-CoA + 4 FADH2 + 4 H+ + 4 NADH + Octanoyl-CoA (n-C8:0CoA)  (mitochondria)
   Genes: ACADM or ACADS

7. Beta oxidation of long chain fatty acid
   7 CoA + 7 FAD + 7 H2O + 7 NAD+ + Palmitoyl-CoA (n-C16:0CoA) → 8 Acetyl-CoA + 7 FADH2 + 7 H+ + 7 NADH  (mitochondria)
   Genes: ACADM or ACADS

8. Electron transfer flavoprotein-ubiquinone oxidoreductase
   Etfrd m + Q10 c → Etfox m + Q10h2 c  (mitochondria)
   Genes: ETFDH

9. Electron transfer flavoprotein
   Etfox m + FADH2 → Etfrd m + FAD  (mitochondria)
   Genes: ETFA and ETFB

Genes: ACADM, ACADS, ETFDH, ETFA, ETFB